Urea cycle/amino group metabolism in an organism or community that the file does not name
Subsystem of Automatically generated model for Zebrafish-Full-het - Zebrafish-Full-het (SimonLammmm/ad-pd-retinoid), a genome-scale metabolic model of an organism or community that the file does not name. It holds 8 reactions.
The model file names no subsystems; reactions are grouped by the subsystem or pathway that their identifiers have in BiGG, VMH, KEGG or MetaCyc, so a group may be only a fragment of its pathway.

1. ATP:L-glutamate 5-phosphotransferase [mitochondrial inner membrane] (GLU5Km), EC 2.7.2.11
   ATP + L-Glutamate -> ADP + L-Glutamate 5-phosphate  (mitochondrial matrix)

2. L-glutamate-5-semialdehyde:NADP+ 5-oxidoreductase (phosphorylating) [mitochondrial inner membrane] (G5SDym), EC 1.2.1.41
   NADPH + H+ + L-Glutamate 5-phosphate -> NADP+ + Phosphate + L-Glutamate 5-semialdehyde  (mitochondrial matrix)

3. L-Arginine amidinohydrolase [cytosol] (ARGN), EC 3.5.3.1
   H2O + L-Arginine -> Ornithine + Urea  (cytoplasm)

4. sarcosine:acceptor oxidoreductase (demethylating) [mitochondria] (SARDHm), EC 1.5.8.4
   FAD + 5,6,7,8-Tetrahydrofolate + Sarcosine -> Glycine + 5,10-Methylenetetrahydrofolate + FADH2  (mitochondrial matrix)

5. Carbamoyl-phosphate:L-ornithine carbamoyltransferase [mitochondria] (OCBTm), EC 2.1.3.3
   Ornithine + Carbamoyl phosphate -> Phosphate + L-Citrulline  (mitochondrial matrix)

6. S-adenosylmethioninamine:spermidine 3-aminopropyltransferase [cytosol] (SPRMS), EC 2.5.1.22, 2.5.1.16
   Spermidine + S-Adenosylmethioninamine -> H+ + 5-Methylthioadenosine + Spermine C10H30N4  (cytoplasm)

7. ATP:creatine N-phosphotransferase [cytosol] (CKc), EC 2.7.3.2
   ADP + Pcreat c -> ATP + Creat c  (cytoplasm)

8. ATP:creatine N-phosphotransferase [mitochondrial membrane] (CK), EC 2.7.3.2
   ATP [mitochondrial matrix] + Creat c [cytoplasm] -> ADP [mitochondrial matrix] + Pcreat c [cytoplasm]